A KEGG organism pathway
Organism: Streptomyces sp. HP-A2021 (Prokaryotes > Bacteria > Actinomycetota > Streptomyces)
Genes are placed on KEGG's reference pathway by orthology. The organism may not use every step.
Only part of this genome's gene assignments is listed here.

Reactions
L-Tyrosine <=> 3-(4-Hydroxyphenyl)pyruvate. L-Tyrosine + 2-Oxoglutarate <=> 3-(4-Hydroxyphenyl)pyruvate + L-Glutamate (R00734, EC 2.6.1.1). Catalysed by aspartate aminotransferase: MQE23_18220.

This pathway is Novobiocin biosynthesis - Streptomyces sp. HP-A2021.
KEGG pathway sthp00401
Class: Metabolism > Biosynthesis of other secondary metabolites
